fatty acid salvage in Chlamydomonas reinhardtii
Subsystem of Chlamydomonas_reinhardtii_SEED_model (FarukEfe/McMasterU-iGEM-2025-Modelling), a genome-scale metabolic model of Chlamydomonas reinhardtii. It holds 3 reactions and 3 genes.
The model file names no subsystems; reactions are grouped by the subsystem or pathway that their identifiers have in BiGG, VMH, KEGG or MetaCyc, so a group may be only a fragment of its pathway.

- ATP + CoA + Decanoate => PPi + AMP + H+ + Decanoyl-CoA in the stroma_0. fatty-acid--CoA ligase (decanoate), peroxisomal (EC 6.2.1.3), encoded by Cre03.g182050.t1.2 or Cre13.g566650.t1.2 or Cre12.g507400.t1.2.
- ATP + CoA + Decanoate => PPi + AMP + H+ + Decanoyl-CoA in the endoplasmic_Reticulum_0. fatty-acid--CoA ligase (decanoate), peroxisomal (EC 6.2.1.3), encoded by Cre03.g182050.t1.2 or Cre13.g566650.t1.2 or Cre12.g507400.t1.2.
- ATP + CoA + Decanoate => PPi + AMP + H+ + Decanoyl-CoA in the peroxisome_0. fatty-acid--CoA ligase (decanoate), peroxisomal (EC 6.2.1.3), encoded by Cre03.g182050.t1.2 or Cre13.g566650.t1.2 or Cre12.g507400.t1.2.

Genes: Cre03.g182050.t1.2, Cre13.g566650.t1.2, Cre12.g507400.t1.2